KBase model GCF_001542565.1: Glycerophospholipid metabolism
Organism: [Arthrobacter] sp. ATCC 21022
71 reactions and 12 genes.
The model file names no subsystems; reactions are grouped by the subsystem or pathway that their identifiers have in BiGG, VMH, KEGG or MetaCyc, so a group may be only a fragment of its pathway.

- H2O + 1-Acyl-sn-glycero-3-phosphoethanolamine hexadec-9-enoyl ⇌ H+ + Glycerophosphoethanolamine + hexadecenoate in the cytosol. Lysophospholipase L1 (2-acylglycerophosphoethanolamine, n-C16:1) (periplasm) (EC 3.1.1.5), encoded by AUT26_RS10975 and AUT26_RS10980.
- H2O + 2-Acyl-sn-glycero-3-phosphoethanolamine dodecanoyl ⇌ H+ + Glycerophosphoethanolamine + ddca in the cytosol. Lysophospholipase L2 (2-acylglycerophosphoethanolamine, n-C12:0) (EC 3.1.1.5), encoded by AUT26_RS10975 and AUT26_RS10980.
- H2O + L-2-Lysophosphatidylethanolamine ⇌ H+ + Glycerophosphoethanolamine + octadecenoate in the cytosol. Lysophospholipase L1 (2-acylglycerophosphoethanolamine, n-C18:1) (periplasm) (EC 3.1.1.5), encoded by AUT26_RS10975 and AUT26_RS10980.
- H2O + 2-Acyl-sn-glycero-3-phosphoethanolamine (n-C16:0) ⇌ H+ + Palmitate + Glycerophosphoethanolamine in the cytosol. Lysophospholipase L2 (2-acylglycerophosphoethanolamine, n-C16:0) (EC 3.1.1.5), encoded by AUT26_RS10975 and AUT26_RS10980.
- H2O + 1-hexadecanoyl-sn-glycerol 3-phosphate ⇌ 2 H+ + Glycerol-3-phosphate + Palmitate in the cytosol. Lysophospholipase L1 (2-acylglycerophosphotidate, n-C16:0) (periplasm) (EC 3.1.1.5), encoded by AUT26_RS10975 and AUT26_RS10980.
- H2O + 2-dodecanoyl-sn-glycerol 3-phosphate ⇌ 2 H+ + Glycerol-3-phosphate + ddca in the cytosol. Lysophospholipase L2 (2-acylglycerophosphotidate, n-C12:0) (EC 3.1.1.5), encoded by AUT26_RS10975 and AUT26_RS10980.
- H2O + 1-dodecanoyl-sn-glycerol 3-phosphate ⇌ H+ + Glycerol-3-phosphate + ddca in the cytosol. Lysophospholipase L1 (2-acylglycerophosphotidate, n-C12:0) (periplasm) (EC 3.1.1.5), encoded by AUT26_RS10975 and AUT26_RS10980.
- H2O + 2-octadec-11-enoyl-sn-glycerol 3-phosphate ⇌ 2 H+ + Glycerol-3-phosphate + octadecenoate in the cytosol. Lysophospholipase L2 (2-acylglycerophosphotidate, n-C18:1) (EC 3.1.1.5), encoded by AUT26_RS10975 and AUT26_RS10980.
- H2O + 1-octadec-11-enoyl-sn-glycerol 3-phosphate ⇌ 2 H+ + Glycerol-3-phosphate + octadecenoate in the cytosol. Lysophospholipase L1 (2-acylglycerophosphotidate, n-C18:1) (periplasm) (EC 3.1.1.5), encoded by AUT26_RS10975 and AUT26_RS10980.
- NADP + Glycerol-3-phosphate ⇌ NADPH + H+ + Glycerone-phosphate in the cytosol. sn-Glycerol-3-phosphate:NADP+ 2-oxidoreductase (EC 1.1.1.94), encoded by AUT26_RS12270.
- NAD + Glycerol-3-phosphate ⇌ NADH + H+ + Glycerone-phosphate in the cytosol. sn-Glycerol-3-phosphate:NAD+ 2-oxidoreductase (EC 1.1.1.8, 1.1.1.94), encoded by AUT26_RS12270.
- Glycerol-3-phosphate + CDP-1,2-dihexadecanoylglycerol ⇌ CMP + Phosphatidylglycerophosphate dihexadecanoyl in the cytosol. Phosphatidylglycerol synthase (n-C16:0) (EC 2.7.8.5), encoded by AUT26_RS11390 and AUT26_RS06970 and AUT26_RS06535.
- Glycerol-3-phosphate + CDP-1,2-dioctadec-11-enoylglycerol ⇌ CMP + Phosphatidylglycerophosphate dioctadec-11-enoyl in the cytosol. Phosphatidylglycerol synthase (n-C18:1) (EC 2.7.8.5), encoded by AUT26_RS11390 and AUT26_RS06970 and AUT26_RS06535.
- H2O + 2-octadecanoyl-sn-glycerol 3-phosphate ⇌ 2 H+ + Glycerol-3-phosphate + ocdca in the cytosol. Lysophospholipase L2 (2-acylglycerophosphotidate, n-C18:0) (EC 3.1.1.5), encoded by AUT26_RS10975 and AUT26_RS10980.
- H2O + 1-octadecanoyl-sn-glycerol 3-phosphate ⇌ H+ + Glycerol-3-phosphate + ocdca in the cytosol. Lysophospholipase L1 (2-acylglycerophosphotidate, n-C18:0) (periplasm) (EC 3.1.1.5), encoded by AUT26_RS10975 and AUT26_RS10980.
- H2O + 2-hexadec-9-enoyl-sn-glycerol 3-phosphate ⇌ 2 H+ + Glycerol-3-phosphate + hexadecenoate in the cytosol. Lysophospholipase L2 (2-acylglycerophosphotidate, n-C16:1) (EC 3.1.1.5), encoded by AUT26_RS10975 and AUT26_RS10980.
- Glycerol-3-phosphate + CDP-1,2-dioctadecanoylglycerol ⇌ CMP + Phosphatidylglycerophosphate dioctadecanoyl in the cytosol. Phosphatidylglycerol synthase (n-C18:0) (EC 2.7.8.5), encoded by AUT26_RS11390 and AUT26_RS06970 and AUT26_RS06535.
- H2O + Phosphatidylglycerophosphate dioctadecanoyl → Phosphate + H+ + Phosphatidylglycerol dioctadecanoyl in the cytosol. phosphatidylglycerol phosphate phosphatase (n-C18:0) (EC 3.1.3.27), no gene assigned.
- H2O + 2-hexadecanoyl-sn-glycerol 3-phosphate ⇌ 2 H+ + Glycerol-3-phosphate + Palmitate in the cytosol. Lysophospholipase L2 (2-acylglycerophosphotidate, n-C16:0) (EC 3.1.1.5), encoded by AUT26_RS10975 and AUT26_RS10980.
- Glycerol-3-phosphate + CDP-1,2-ditetradec-7-enoylglycerol ⇌ CMP + Phosphatidylglycerophosphate ditetradec-7-enoyl in the cytosol. Phosphatidylglycerol synthase (n-C14:1) (EC 2.7.8.5), encoded by AUT26_RS11390 and AUT26_RS06970 and AUT26_RS06535.
- H2O + 2-tetradecanoyl-sn-glycerol 3-phosphate ⇌ 2 H+ + Glycerol-3-phosphate + Myristic acid in the cytosol. Lysophospholipase L2 (2-acylglycerophosphotidate, n-C14:0) (EC 3.1.1.5), encoded by AUT26_RS10975 and AUT26_RS10980.
- Glycerol-3-phosphate + CDP-1,2-ditetradecanoylglycerol ⇌ CMP + Phosphatidylglycerophosphate ditetradecanoyl in the cytosol. Phosphatidylglycerol synthase (n-C14:0) (EC 2.7.8.5), encoded by AUT26_RS11390 and AUT26_RS06970 and AUT26_RS06535.
- H2O + 1-hexadec-9-enoyl-sn-glycerol 3-phosphate ⇌ 2 H+ + Glycerol-3-phosphate + hexadecenoate in the cytosol. Lysophospholipase L1 (2-acylglycerophosphotidate, n-C16:1) (periplasm) (EC 3.1.1.5), encoded by AUT26_RS10975 and AUT26_RS10980.
- H2O + 1-tetradecanoyl-sn-glycerol 3-phosphate ⇌ H+ + Glycerol-3-phosphate + Myristic acid in the cytosol. Lysophospholipase L1 (2-acylglycerophosphotidate, n-C14:0) (periplasm) (EC 3.1.1.5), encoded by AUT26_RS10975 and AUT26_RS10980.
- Glycerol-3-phosphate + CDP-1,2-didodecanoylglycerol ⇌ CMP + Phosphatidylglycerophosphate didodecanoyl in the cytosol. Phosphatidylglycerol synthase (n-C12:0) (EC 2.7.8.5), encoded by AUT26_RS11390 and AUT26_RS06970 and AUT26_RS06535.
- Glycerol-3-phosphate + CDP-1,2-dihexadec-9-enoylglycerol ⇌ CMP + Phosphatidylglycerophosphate dihexadec-9-enoyl in the cytosol. Phosphatidylglycerol synthase (n-C16:1) (EC 2.7.8.5), encoded by AUT26_RS11390 and AUT26_RS06970 and AUT26_RS06535.
- H2O + 2-Acyl-sn-glycero-3-phosphoethanolamine tetradecanoyl ⇌ H+ + Glycerophosphoethanolamine + Myristic acid in the cytosol. Lysophospholipase L2 (2-acylglycerophosphoethanolamine, n-C14:0) (EC 3.1.1.5), encoded by AUT26_RS10975 and AUT26_RS10980.
- H2O + 2-Acyl-sn-glycero-3-phosphoethanolamine octadec-11-enoyl ⇌ H+ + Glycerophosphoethanolamine + octadecenoate in the cytosol. Lysophospholipase L2 (2-acylglycerophosphoethanolamine, n-C18:1) (EC 3.1.1.5), encoded by AUT26_RS10975 and AUT26_RS10980.
- H2O + 2-Acyl-sn-glycero-3-phosphoethanolamine (n-C18:0) ⇌ H+ + Glycerophosphoethanolamine + ocdca in the cytosol. Lysophospholipase L2 (2-acylglycerophosphoethanolamine, n-C18:0) (EC 3.1.1.5), encoded by AUT26_RS10975 and AUT26_RS10980.
- H2O + 1-Acyl-sn-glycero-3-phosphoethanolamine tetradecanoyl ⇌ H+ + Glycerophosphoethanolamine + Myristic acid in the cytosol. Lysophospholipase L1 (2-acylglycerophosphoethanolamine, n-C14:0) (periplasm) (EC 3.1.1.5), encoded by AUT26_RS10975 and AUT26_RS10980.
- H2O + 1-Acyl-sn-glycero-3-phosphoethanolamine dodecanoyl ⇌ H+ + Glycerophosphoethanolamine + ddca in the cytosol. Lysophospholipase L1 (2-acylglycerophosphoethanolamine, n-C12:0) (periplasm) (EC 3.1.1.5), encoded by AUT26_RS10975 and AUT26_RS10980.
- H2O + Glycerophosphoethanolamine → H+ + Glycerol-3-phosphate + Aminoethanol in the cytosol. sn-Glycero-3-phosphoethanolamine glycerophosphohydrolase (EC 3.1.4.2, 3.1.4.46), encoded by AUT26_RS00300 and AUT26_RS01630.
- H2O + 1-Acyl-sn-glycero-3-phosphoethanolamine hexadecanoyl ⇌ H+ + Palmitate + Glycerophosphoethanolamine in the cytosol. Lysophospholipase L1 (2-acylglycerophosphoethanolamine, n-C16:0) (periplasm) (EC 3.1.1.5), encoded by AUT26_RS10975 and AUT26_RS10980.
- H2O + 1-Acyl-sn-glycero-3-phosphoglycerol hexadecanoyl ⇌ H+ + Palmitate + Glycerophosphoglycerol in the cytosol. Lysophospholipase L1 (2-acylglycerophosphoglycerol, n-C16:0) (periplasm) (EC 3.1.1.5), encoded by AUT26_RS10975 and AUT26_RS10980.
- H2O + 2-Acyl-sn-glycero-3-phosphoglycerol hexadecanoyl ⇌ H+ + Palmitate + Glycerophosphoglycerol in the cytosol. Lysophospholipase L2 (2-acylglycerophosphoglycerol, n-C16:0) (EC 3.1.1.5), encoded by AUT26_RS10975 and AUT26_RS10980.
- H2O + Glycerophosphoglycerol → H+ + Glycerol-3-phosphate + Glycerol in the cytosol. Glycerophosphodiester phosphodiesterase (Glycerophosphoglycerol) (EC 3.1.4.46), encoded by AUT26_RS00300 and AUT26_RS01630.
- H2O + 1-Acyl-sn-glycero-3-phosphoglycerol hexadec-9-enoyl ⇌ H+ + Glycerophosphoglycerol + hexadecenoate in the cytosol. Lysophospholipase L1 (2-acylglycerophosphoglycerol, n-C16:1) (periplasm) (EC 3.1.1.5), encoded by AUT26_RS10975 and AUT26_RS10980.
- H2O + 2-Acyl-sn-glycero-3-phosphoglycerol dodecanoyl ⇌ H+ + ddca + Glycerophosphoglycerol in the cytosol. Lysophospholipase L2 (2-acylglycerophosphoglycerol, n-C12:0) (EC 3.1.1.5), encoded by AUT26_RS10975 and AUT26_RS10980.
- H2O + 1-Acyl-sn-glycero-3-phosphoglycerol dodecanoyl ⇌ H+ + ddca + Glycerophosphoglycerol in the cytosol. Lysophospholipase L1 (2-acylglycerophosphoglycerol, n-C12:0) (periplasm) (EC 3.1.1.5), encoded by AUT26_RS10975 and AUT26_RS10980.
- H2O + 1-Acyl-sn-glycero-3-phosphoglycerol octadecanoyl ⇌ H+ + ocdca + Glycerophosphoglycerol in the cytosol. Lysophospholipase L1 (2-acylglycerophosphoglycerol, n-C18:0) (periplasm) (EC 3.1.1.5), encoded by AUT26_RS10975 and AUT26_RS10980.
- H2O + 2-Acyl-sn-glycero-3-phosphoglycerol octadecanoyl ⇌ H+ + ocdca + Glycerophosphoglycerol in the cytosol. Lysophospholipase L2 (2-acylglycerophosphoglycerol, n-C18:0) (EC 3.1.1.5), encoded by AUT26_RS10975 and AUT26_RS10980.
- H2O + 1-Acyl-sn-glycero-3-phosphoglycerol tetradec-7-enoyl ⇌ H+ + Glycerophosphoglycerol + tetradecenoate in the cytosol. Lysophospholipase L1 (2-acylglycerophosphoglycerol, n-C14:1) (periplasm) (EC 3.1.1.5), encoded by AUT26_RS10975 and AUT26_RS10980.
- H2O + 2-Acyl-sn-glycero-3-phosphoglycerol tetradecanoyl ⇌ H+ + Glycerophosphoglycerol + Myristic acid in the cytosol. Lysophospholipase L2 (2-acylglycerophosphoglycerol, n-C14:0) (EC 3.1.1.5), encoded by AUT26_RS10975 and AUT26_RS10980.
- H2O + 2-Acyl-sn-glycero-3-phosphoglycerol octadec-11-enoyl ⇌ H+ + Glycerophosphoglycerol + octadecenoate in the cytosol. Lysophospholipase L2 (2-acylglycerophosphoglycerol, n-C18:1) (EC 3.1.1.5), encoded by AUT26_RS10975 and AUT26_RS10980.
- H2O + 1-Acyl-sn-glycero-3-phosphoglycerol tetradecanoyl ⇌ H+ + Glycerophosphoglycerol + Myristic acid in the cytosol. Lysophospholipase L1 (2-acylglycerophosphoglycerol, n-C14:0) (periplasm) (EC 3.1.1.5), encoded by AUT26_RS10975 and AUT26_RS10980.
- H2O + 1-Acyl-sn-glycero-3-phosphoglycerol octadec-11-enoyl ⇌ H+ + Glycerophosphoglycerol + octadecenoate in the cytosol. Lysophospholipase L1 (2-acylglycerophosphoglycerol, n-C18:1) (periplasm) (EC 3.1.1.5), encoded by AUT26_RS10975 and AUT26_RS10980.
- H2O + 2-Acyl-sn-glycero-3-phosphoglycerol hexadec-9-enoyl ⇌ H+ + Glycerophosphoglycerol + hexadecenoate in the cytosol. Lysophospholipase L2 (2-acylglycerophosphoglycerol, n-C16:1) (EC 3.1.1.5), encoded by AUT26_RS10975 and AUT26_RS10980.
- H2O + 2-Acyl-sn-glycero-3-phosphoethanolamine hexadec-9-enoyl ⇌ H+ + Glycerophosphoethanolamine + hexadecenoate in the cytosol. Lysophospholipase L2 (2-acylglycerophosphoethanolamine, n-C16:1) (EC 3.1.1.5), encoded by AUT26_RS10975 and AUT26_RS10980.
- H2O + 1-Acyl-sn-glycero-3-phosphoethanolamine tetradec-7-enoyl ⇌ H+ + Glycerophosphoethanolamine + tetradecenoate in the cytosol. Lysophospholipase L1 (2-acylglycerophosphoethanolamine, n-C14:1) (periplasm) (EC 3.1.1.5), encoded by AUT26_RS10975 and AUT26_RS10980.
- H+ + Myristoyl-ACP + 1-tetradecanoyl-sn-glycerol 3-phosphate → ACP + 1,2-ditetradecanoyl-sn-glycerol 3-phosphate in the cytosol. 1-tetradecanoyl-sn-glycerol 3-phosphate O-acyltransferase (n-C14:0) (EC 2.3.1.51), encoded by AUT26_RS07350 and AUT26_RS07435 and AUT26_RS10300.
- CTP + 1,2-ditetradecanoyl-sn-glycerol 3-phosphate ⇌ PPi + H+ + CDP-1,2-ditetradecanoylglycerol in the cytosol. CDP-diacylglycerol synthetase (n-C14:0) (EC 2.7.7.41), encoded by AUT26_RS06590.
- H+ + Dodecanoyl-ACP + 1-dodecanoyl-sn-glycerol 3-phosphate → ACP + 1,2-didodecanoyl-sn-glycerol 3-phosphate in the cytosol. 1-tetradecanoyl-sn-glycerol 3-phosphate O-acyltransferase (n-C12:0) (EC 2.3.1.51), encoded by AUT26_RS07350 and AUT26_RS07435 and AUT26_RS10300.
- CTP + 1,2-didodecanoyl-sn-glycerol 3-phosphate ⇌ PPi + H+ + CDP-1,2-didodecanoylglycerol in the cytosol. CDP-diacylglycerol synthetase (n-C12:0) (EC 2.7.7.41), encoded by AUT26_RS06590.
- H2O + Glycerophosphocholine → H+ + Glycerol-3-phosphate + Choline in the cytosol. sn-Glycero-3-phosphocholine glycerophosphohydrolase (EC 3.1.4.2, 3.1.4.46), encoded by AUT26_RS00300 and AUT26_RS01630.
- H+ + Palmitoyl-ACP + 1-hexadecanoyl-sn-glycerol 3-phosphate → ACP + 1,2-dihexadecanoyl-sn-glycerol 3-phosphate in the cytosol. 1-hexadecanoyl-sn-glycerol 3-phosphate O-acyltransferase (n-C16:0) (EC 2.3.1.51), encoded by AUT26_RS07350 and AUT26_RS07435 and AUT26_RS10300.
- CTP + 1,2-dihexadecanoyl-sn-glycerol 3-phosphate ⇌ PPi + H+ + CDP-1,2-dihexadecanoylglycerol in the cytosol. CDP-diacylglycerol synthetase (n-C16:0) (EC 2.7.7.41), encoded by AUT26_RS06590.
- H2O + 1-tetradec-7-enoyl-sn-glycerol 3-phosphate → 2 H+ + Glycerol-3-phosphate + tetradecenoate in the cytosol. Lysophospholipase L1 (2-acylglycerophosphotidate, n-C14:1) (periplasm) (EC 3.1.1.5), encoded by AUT26_RS10975 and AUT26_RS10980.
- H+ + Tetradecenoyl-ACP + 1-tetradec-7-enoyl-sn-glycerol 3-phosphate → ACP + 1,2-ditetradec-7-enoyl-sn-glycerol 3-phosphate in the cytosol. 1-tetradec-7-enoyl-sn-glycerol 3-phosphate O-acyltransferase (n-C14:1) (EC 2.3.1.51), encoded by AUT26_RS07350 and AUT26_RS07435 and AUT26_RS10300.
- CTP + 1,2-ditetradec-7-enoyl-sn-glycerol 3-phosphate ⇌ PPi + H+ + CDP-1,2-ditetradec-7-enoylglycerol in the cytosol. CDP-diacylglycerol synthetase (n-C14:1) (EC 2.7.7.41), encoded by AUT26_RS06590.
- H2O + 2-Acyl-sn-glycero-3-phosphoglycerol tetradec-7-enoyl → H+ + Glycerophosphoglycerol + tetradecenoate in the cytosol. Lysophospholipase L2 (2-acylglycerophosphoglycerol, n-C14:1) (EC 3.1.1.5), encoded by AUT26_RS10975 and AUT26_RS10980.
- H+ + Octadecenoyl-ACP + 1-octadec-11-enoyl-sn-glycerol 3-phosphate → ACP + 1,2-dioctadec-11-enoyl-sn-glycerol 3-phosphate in the cytosol. 1-octadec-7-enoyl-sn-glycerol 3-phosphate O-acyltransferase (n-C18:1) (EC 2.3.1.51), encoded by AUT26_RS07350 and AUT26_RS07435 and AUT26_RS10300.
- CTP + 1,2-dioctadec-11-enoyl-sn-glycerol 3-phosphate ⇌ PPi + H+ + CDP-1,2-dioctadec-11-enoylglycerol in the cytosol. CDP-diacylglycerol synthetase (n-C18:1) (EC 2.7.7.41), encoded by AUT26_RS06590.
- H2O + 2-Acyl-sn-glycero-3-phosphoethanolamine tetradec-7-enoyl → H+ + Glycerophosphoethanolamine + tetradecenoate in the cytosol. Lysophospholipase L2 (2-acylglycerophosphoethanolamine, n-C14:1) (EC 3.1.1.5), encoded by AUT26_RS10975 and AUT26_RS10980.
- 2 H+ + Octadecanoyl-ACP + 1-octadecanoyl-sn-glycerol 3-phosphate → ACP + 1,2-dioctadecanoyl-sn-glycerol 3-phosphate in the cytosol. 1-octadecanoyl-sn-glycerol 3-phosphate O-acyltransferase (n-C18:0) (EC 2.3.1.51), encoded by AUT26_RS07350 and AUT26_RS07435 and AUT26_RS10300.
- CTP + 1,2-dioctadecanoyl-sn-glycerol 3-phosphate ⇌ PPi + H+ + CDP-1,2-dioctadecanoylglycerol in the cytosol. CDP-diacylglycerol synthetase (n-C18:0) (EC 2.7.7.41), encoded by AUT26_RS06590.
- L-Serine + CDP-1,2-dioctadecanoylglycerol → CMP + 2 H+ + phosphatidylserine dioctadecanoyl in the cytosol. Phosphatidylserine syntase (n-C18:0) (EC 2.7.8.8), no gene assigned.
- 2 H+ + phosphatidylserine dioctadecanoyl → CO2 + phosphatidylethanolamine dioctadecanoyl in the cytosol. Phosphatidylserine decarboxylase (n-C18:0) (EC 4.1.1.65), no gene assigned.
- H+ + Hexadecenoyl-ACP + 1-hexadec-9-enoyl-sn-glycerol 3-phosphate → ACP + 1,2-dihexadec-9-enoyl-sn-glycerol 3-phosphate in the cytosol. 1-hexadec-7-enoyl-sn-glycerol 3-phosphate O-acyltransferase (n-C16:1) (EC 2.3.1.51), encoded by AUT26_RS07350 and AUT26_RS07435 and AUT26_RS10300.
- CTP + 1,2-dihexadec-9-enoyl-sn-glycerol 3-phosphate ⇌ PPi + H+ + CDP-1,2-dihexadec-9-enoylglycerol in the cytosol. CDP-diacylglycerol synthetase (n-C16:1) (EC 2.7.7.41), encoded by AUT26_RS06590.
- H2O + H+ + L-2-Lysophosphatidylethanolamine → Glycerophosphoethanolamine + ocdca in the cytosol. Lysophospholipase L1 (2-acylglycerophosphoethanolamine, n-C18:0) (periplasm) (EC 3.1.1.5), encoded by AUT26_RS10975 and AUT26_RS10980.
- H2O + 2-tetradec-7-enoyl-sn-glycerol 3-phosphate → 2 H+ + Glycerol-3-phosphate + tetradecenoate in the cytosol. Lysophospholipase L2 (2-acylglycerophosphotidate, n-C14:1) (EC 3.1.1.5), encoded by AUT26_RS10975 and AUT26_RS10980.